methylglyoxal degradation III in an organism or community that the file does not name
Subsystem of Oscillatoria-nigro-viridis (paromita98/RECONSTRUCTION-OF-GENOME-SCALE-METABOLIC-MODEL), a genome-scale metabolic model of an organism or community that the file does not name. It holds 26 reactions and 3 genes.

1. Glycerol:NAD+ oxidoreductase (rxn00763_c0), EC 1.1.1.1
   NAD + Glycerol <-> H+ + NADH + D-Glyceraldehyde  (cytosol)
   Genes: NC_019729_1_6436876_6439458
   KEGG R01036; MetaNetX MNXR95709

2. Glycerol:NADP+ oxidoreductase (rxn00765_c0), EC 1.1.1.2
   NADP + Glycerol <-> H+ + NADPH + D-Glyceraldehyde  (cytosol)
   Genes: NC_019729_1_1984185_1985189
   KEGG R01041; MetaNetX MNXR95711

3. Xylitol:NADP+ oxidoreductase (rxn01043_c0), EC 1.1.1.21, 1.1.1.139
   NADP + Xylitol <-> H+ + NADPH + Xylose  (cytosol)
   KEGG R01431; MetaNetX MNXR105261

4. L-Arabitol:NAD+ 1-oxidoreductase (rxn01290_c0), EC 1.1.1.21, 1.1.1.139
   NAD + L-Lyxitol <-> H+ + NADH + L-Arabinose  (cytosol)
   KEGG R01758; MetaNetX MNXR107157

5. L-Arabitol:NADP+ 1-oxidoreductase (rxn01291_c0), EC 1.1.1.21, 1.1.1.139
   NADP + L-Lyxitol <-> H+ + NADPH + L-Arabinose  (cytosol)
   KEGG R01759; MetaNetX MNXR107158

6. D-Glucitol:NADP+ 1-oxidoreductase (rxn01310_c0), EC 1.1.1.21, 1.1.1.139
   NADP + Sorbitol <-> H+ + D-Glucose + NADPH  (cytosol)

7. Propane-1,2-diol:NAD+ 1-oxidoreductase (rxn01879_c0), EC 1.1.1.55
   NADP + 1,2-Propanediol <-> H+ + NADPH + Lactaldehyde  (cytosol)
   Genes: NC_019729_1_1984143_1985183
   KEGG R02259, R02577; MetaNetX MNXR107414

8. Lactaldehyde:NAD+ 1-oxidoreductase (rxn01835_c0), EC 1.1.1.21, 1.1.1.139
   NAD + Lactaldehyde <-> H+ + NADH + 2-Oxopropanal  (cytosol)
   KEGG R02531, R10715; MetaNetX MNXR95715

9. (R)-Lactaldehyde:NAD+ oxidoreductase (rxn01831_c0), EC 1.1.1.78
   NAD + D-Lactaldehyde <-> H+ + NADH + 2-Oxopropanal  (cytosol)
   KEGG R02527; MetaNetX MNXR101008

10. Lactaldehyde:NAD+ 1-oxidoreductase (rxn15341_c0), EC 1.1.1.21, 1.1.1.139
   NAD + L-Lactaldehyde <-> H+ + NADH + 2-Oxopropanal  (cytosol)

11. Alditol:NAD+ 1-oxidoreductase (rxn06252_c0), EC 1.1.1.21, 1.1.1.139
   NAD + Alditol <-> H+ + NADH + Aldose  (cytosol)
   KEGG R02819; MetaNetX MNXR107749

12. Alditol:NADP+ 1-oxidoreductase (rxn06253_c0), EC 1.1.1.21, 1.1.1.139
   NADP + Alditol <-> H+ + NADPH + Aldose  (cytosol)
   KEGG R02820; MetaNetX MNXR107750

13. galactitol:NAD+ 1-oxidoreductase (rxn11551_c0), EC 1.1.1.21, 1.1.1.139
   H+ + NADH + Galactose <-> NAD + Dulcose  (cytosol)
   KEGG R01093; MetaNetX MNXR106821

14. galactitol:NADP+ 1-oxidoreductase (rxn11552_c0), EC 1.1.1.21, 1.1.1.139
   H+ + NADPH + Galactose <-> NADP + Dulcose  (cytosol)
   KEGG R01095; MetaNetX MNXR100003

15. galactitol:NAD+ 1-oxidoreductase (rxn15122_c0), EC 1.1.1.21, 1.1.1.139
   H+ + NADH + beta D-Galactose <-> NAD + Dulcose  (cytosol)

16. galactitol:NAD+ 1-oxidoreductase (rxn15123_c0), EC 1.1.1.21, 1.1.1.139
   H+ + NADH + alpha-D-Galactose <-> NAD + Dulcose  (cytosol)

17. galactitol:NADP+ 1-oxidoreductase (rxn15126_c0), EC 1.1.1.21, 1.1.1.139
   H+ + NADPH + beta D-Galactose <-> NADP + Dulcose  (cytosol)

18. galactitol:NADP+ 1-oxidoreductase (rxn15127_c0), EC 1.1.1.21, 1.1.1.139
   H+ + NADPH + alpha-D-Galactose <-> NADP + Dulcose  (cytosol)

19. xylitol:NADP+ oxidoreductase (rxn15189_c0), EC 1.1.1.21, 1.1.1.139
   NADP + Xylitol <-> H+ + NADPH + alpha-D-Xylose  (cytosol)

20. xylitol:NADP+ oxidoreductase (rxn15190_c0), EC 1.1.1.21, 1.1.1.139
   NADP + Xylitol <-> H+ + NADPH + beta-D-Xylose  (cytosol)

21. L-Arabitol:NAD+ 1-oxidoreductase (rxn15238_c0), EC 1.1.1.21, 1.1.1.139
   NAD + L-Lyxitol <-> H+ + NADH + beta-L-Arabinose  (cytosol)

22. L-Arabitol:NADP+ 1-oxidoreductase (rxn15240_c0), EC 1.1.1.21, 1.1.1.139
   NADP + L-Lyxitol <-> H+ + NADPH + beta-L-Arabinose  (cytosol)

23. L-Arabitol:NAD+ 1-oxidoreductase (rxn15239_c0), EC 1.1.1.21, 1.1.1.139
   NAD + L-Lyxitol <-> H+ + NADH + alpha-L-Arabinose  (cytosol)

24. L-Arabitol:NADP+ 1-oxidoreductase (rxn15241_c0), EC 1.1.1.21, 1.1.1.139
   NADP + L-Lyxitol <-> H+ + NADPH + alpha-L-Arabinose  (cytosol)

25. Propane-1,2-diol:NAD+ 1-oxidoreductase (rxn15345_c0), EC 1.1.1.55
   NADP + (2S)-propane-1,2-diol <-> H+ + NADPH + L-Lactaldehyde  (cytosol)
   Genes: NC_019729_1_1984143_1985183

26. Propane-1,2-diol:NAD+ 1-oxidoreductase (rxn15346_c0), EC 1.1.1.21, 1.1.1.139
   NADP + (R)-1,2-Propanediol <-> H+ + NADPH + D-Lactaldehyde  (cytosol)

Genes: NC_019729_1_6436876_6439458, NC_019729_1_1984185_1985189, NC_019729_1_1984143_1985183